Pathway: Folate biosynthesis - Pseudomonas protegens Cab57
KEGG pathway ppro00790
Organism: Pseudomonas protegens Cab57 (Prokaryotes > Bacteria > other Gammaproteobacteria > Pseudomonas)
Derived from the reference map by orthology, which does not show that the pathway is active here.
Class: Metabolism > Metabolism of cofactors and vitamins

[Tetrahydrofolate biosynthesis, GTP => THF (module M00126, complete in this genome)]
(1) GTP => Formamidopyrimidine nucleoside triphosphate. GTP + H2O <=> Formamidopyrimidine nucleoside triphosphate (R00428, EC 3.5.4.16). Catalysed by GTP cyclohydrolase IA: folE1 (PPC_0983), PPC_2298, folE (PPC_4465); GTP cyclohydrolase IB: PPC_6131.
(2) Formamidopyrimidine nucleoside triphosphate => 2,5-Diaminopyrimidine nucleoside triphosphate. Formamidopyrimidine nucleoside triphosphate + H2O <=> 2,5-Diaminopyrimidine nucleoside triphosphate + Formate (R05046, EC 3.5.4.16). Catalysed by GTP cyclohydrolase IA: folE1, PPC_2298, folE; GTP cyclohydrolase IB: PPC_6131.
(3) 2,5-Diaminopyrimidine nucleoside triphosphate <=> 2,5-Diamino-6-(5'-triphosphoryl-3',4'-trihydroxy-2'-oxopentyl)-amino-4-oxopyrimidine (R05048, EC 3.5.4.16). Catalysed by GTP cyclohydrolase IA: folE1, PPC_2298, folE; GTP cyclohydrolase IB: PPC_6131.
(4) 2,5-Diamino-6-(5'-triphosphoryl-3',4'-trihydroxy-2'-oxopentyl)-amino-4-oxopyrimidine => 7,8-Dihydroneopterin 3'-triphosphate. 7,8-Dihydroneopterin 3'-triphosphate + H2O <=> 2,5-Diamino-6-(5'-triphosphoryl-3',4'-trihydroxy-2'-oxopentyl)-amino-4-oxopyrimidine (R04639, EC 3.5.4.16). Catalysed by GTP cyclohydrolase IA: folE1, PPC_2298, folE; GTP cyclohydrolase IB: PPC_6131.
(5) 7,8-Dihydroneopterin 3'-triphosphate => Dihydroneopterin phosphate. Reaction R04638. No gene is listed for this step.
(6) Dihydroneopterin phosphate => 7,8-Dihydroneopterin. Reaction R04621. No gene is listed for this step.
- Alternative to steps 5-6: 7,8-Dihydroneopterin 3'-triphosphate => 7,8-Dihydroneopterin. 7,8-Dihydroneopterin 3'-triphosphate + 3 H2O <=> 7,8-Dihydroneopterin + 3 Orthophosphate (R04620, EC 3.1.3.1). Catalysed by alkaline phosphatase D: PPC_0896, PPC_2359.
(7) 7,8-Dihydroneopterin => 6-(Hydroxymethyl)-7,8-dihydropterin. 7,8-Dihydroneopterin <=> Glycolaldehyde + 6-(Hydroxymethyl)-7,8-dihydropterin (R03504, EC 4.1.2.25). Catalysed by 7,8-dihydroneopterin aldolase/epimerase/oxygenase: folB_2 (PPC_5604).
(8) 6-(Hydroxymethyl)-7,8-dihydropterin => 6-Hydroxymethyl-7,8-dihydropterin diphosphate. ATP + 6-(Hydroxymethyl)-7,8-dihydropterin <=> AMP + 6-Hydroxymethyl-7,8-dihydropterin diphosphate (R03503, EC 2.7.6.3). Catalysed by 2-amino-4-hydroxy-6-hydroxymethyldihydropteridine diphosphokinase: folK_1 (PPC_5253), folK_2 (PPC_5603).
(9) From the product of step 7: 6-(Hydroxymethyl)-7,8-dihydropterin => Dihydropteroate. 6-(Hydroxymethyl)-7,8-dihydropterin + 4-Aminobenzoate <=> Dihydropteroate + H2O (R03066, EC 2.5.1.15). Catalysed by dihydropteroate synthase: folP (PPC_0872).
(10) From the product of step 8: 6-Hydroxymethyl-7,8-dihydropterin diphosphate => Dihydropteroate. 6-Hydroxymethyl-7,8-dihydropterin diphosphate + 4-Aminobenzoate <=> Diphosphate + Dihydropteroate (R03067, EC 2.5.1.15). Catalysed by dihydropteroate synthase: folP.
(11) Dihydropteroate => Dihydrofolate. ATP + Dihydropteroate + L-Glutamate <=> ADP + Orthophosphate + Dihydrofolate (R02237, EC 6.3.2.12, 6.3.2.17). Catalysed by dihydrofolate synthase / folylpolyglutamate synthase: PPC_2091.
(12) Dihydrofolate <=> Tetrahydrofolate. Tetrahydrofolate + NAD+ <=> Dihydrofolate + NADH + H+ (R00936, EC 1.5.1.3). Catalysed by dihydrofolate reductase: PPC_5831; dihydromonapterin reductase / dihydrofolate reductase: PPC_0984. Alternatively: Tetrahydrofolate + NADP+ <=> Dihydrofolate + NADPH + H+ (R00939, EC 1.5.1.3). Catalysed by dihydrofolate reductase: PPC_5831; dihydromonapterin reductase / dihydrofolate reductase: PPC_0984.

[PreQ1 biosynthesis, GTP => 7-Aminomethyl-7-deazaguanine (module M00988, complete in this genome)]
(1) GTP => Formamidopyrimidine nucleoside triphosphate. Reaction R00428 (folE1, PPC_2298, folE, PPC_6131), as in step 1 of module M00126.
(2) Formamidopyrimidine nucleoside triphosphate => 2,5-Diaminopyrimidine nucleoside triphosphate. Reaction R05046 (folE1, PPC_2298, folE, PPC_6131), as in step 2 of module M00126.
(3) 2,5-Diaminopyrimidine nucleoside triphosphate => 2,5-Diamino-6-(5'-triphosphoryl-3',4'-trihydroxy-2'-oxopentyl)-amino-4-oxopyrimidine. Reaction R05048 (folE1, PPC_2298, folE, PPC_6131), as in step 3 of module M00126.
(4) 2,5-Diamino-6-(5'-triphosphoryl-3',4'-trihydroxy-2'-oxopentyl)-amino-4-oxopyrimidine => 7,8-Dihydroneopterin 3'-triphosphate. Reaction R04639 (folE1, PPC_2298, folE, PPC_6131), as in step 4 of module M00126.
(5) 7,8-Dihydroneopterin 3'-triphosphate => 6-Carboxy-5,6,7,8-tetrahydropterin. 7,8-Dihydroneopterin 3'-triphosphate + H2O <=> 6-Carboxy-5,6,7,8-tetrahydropterin + Acetaldehyde + Triphosphate (R09959, EC 4.1.2.50). Catalysed by 6-pyruvoyltetrahydropterin/6-carboxytetrahydropterin synthase: queD (PPC_4115).
(6) 6-Carboxy-5,6,7,8-tetrahydropterin => 7-Carboxy-7-carbaguanine. 6-Carboxy-5,6,7,8-tetrahydropterin <=> 7-Carboxy-7-carbaguanine + Ammonia (R10002, EC 4.3.99.3). Catalysed by 7-carboxy-7-deazaguanine synthase: PPC_4763.
(7) 7-Carboxy-7-carbaguanine => 7-Cyano-7-carbaguanine. 2 ATP + Ammonia + 7-Carboxy-7-carbaguanine <=> 2 AMP + 2 Diphosphate + 7-Cyano-7-carbaguanine (R09978, EC 6.3.4.20). Catalysed by 7-cyano-7-deazaguanine synthase: PPC_4762, queC (PPC_5030).
(8) 7-Cyano-7-carbaguanine => 7-Aminomethyl-7-carbaguanine. 7-Aminomethyl-7-carbaguanine + 2 NADP+ <=> 7-Cyano-7-carbaguanine + 2 NADPH + 2 H+ (R07605, EC 1.7.1.13). Catalysed by 7-cyano-7-deazaguanine reductase: queF (PPC_2039).

[Molybdenum cofactor biosynthesis, GTP => molybdenum cofactor (module M00880, complete in this genome)]
(1) GTP => (8S)-3',8-Cyclo-7,8-dihydroguanosine 5'-triphosphate. GTP + S-Adenosyl-L-methionine + Reduced acceptor <=> (8S)-3',8-Cyclo-7,8-dihydroguanosine 5'-triphosphate + 5'-Deoxyadenosine + L-Methionine + Acceptor (R09394, EC 4.1.99.22). Catalysed by GTP 3',8-cyclase: PPC_1853, moaA_3 (PPC_3872).
(2) (8S)-3',8-Cyclo-7,8-dihydroguanosine 5'-triphosphate => Precursor Z. (8S)-3',8-Cyclo-7,8-dihydroguanosine 5'-triphosphate + H2O <=> Precursor Z + Diphosphate (R11372, EC 4.6.1.17). Catalysed by cyclic pyranopterin monophosphate synthase: moaC_1 (PPC_1076), moaC_1 (PPC_3870).
(3) Precursor Z => Molybdopterin. Precursor Z + 2 Thiocarboxy-[sulfur-carrier protein] <=> Molybdopterin + 2 Sulfur-carrier protein (R09395, EC 2.8.1.12). Catalysed by molybdopterin synthase catalytic subunit: moaE_1 (PPC_1078), PPC_3868.
(4) Molybdopterin => Adenylated molybdopterin. ATP + Molybdopterin <=> Diphosphate + Adenylated molybdopterin (R09726, EC 2.7.7.75). Catalysed by molybdopterin adenylyltransferase: moaB_1 (PPC_3864), moaB_2 (PPC_4320).
(5) Adenylated molybdopterin => Molybdoenzyme molybdenum cofactor. Adenylated molybdopterin + Molybdate <=> Molybdoenzyme molybdenum cofactor + AMP + H2O (R09735, EC 2.10.1.1). Catalysed by molybdopterin molybdotransferase: moeA_1 (PPC_3863), moeA_2 (PPC_4319).

[Further reactions]
- GTP => 2,5-Diamino-6-(5-phospho-D-ribosylamino)pyrimidin-4(3H)-one. GTP + 4 H2O <=> Formate + 2,5-Diamino-6-(5-phospho-D-ribosylamino)pyrimidin-4(3H)-one + 2 Orthophosphate (R00425, EC 3.5.4.25). Catalysed by GTP cyclohydrolase II: PPC_1072, ribA (PPC_5466); 3,4-dihydroxy 2-butanone 4-phosphate synthase / GTP cyclohydrolase II: ribB (PPC_5473).
- 7,8-Dihydroneopterin 3'-triphosphate => 6-Pyruvoyltetrahydropterin. 7,8-Dihydroneopterin 3'-triphosphate <=> 6-Pyruvoyltetrahydropterin + Triphosphate (R04286, EC 4.2.3.12). Catalysed by 6-pyruvoyltetrahydropterin/6-carboxytetrahydropterin synthase: queD.
- 7,8-Dihydroneopterin 3'-triphosphate <=> 7,8-Dihydromonapterin 3'-triphosphate (R11082, EC 5.1.99.7). Catalysed by D-erythro-7,8-dihydroneopterin triphosphate epimerase: folX (PPC_0982).
- 7,8-Dihydroneopterin => 7,8-Dihydroxanthopterin. 7,8-Dihydroneopterin + Oxygen <=> 7,8-Dihydroxanthopterin + Formate + Glycolaldehyde (R11037, EC 1.13.11.81). Catalysed by 7,8-dihydroneopterin aldolase/epimerase/oxygenase: folB_2.
- 7,8-Dihydroneopterin <=> 7,8-Dihydromonapterin (R11073, EC 5.1.99.8). Catalysed by 7,8-dihydroneopterin aldolase/epimerase/oxygenase: folB_2.
- 7,8-Dihydromonapterin => 5,6,7,8-Tetrahydromonapterin. 5,6,7,8-Tetrahydromonapterin + NADP+ <=> 7,8-Dihydromonapterin + NADPH + H+ (R11019, EC 1.5.1.50). Catalysed by dihydromonapterin reductase / dihydrofolate reductase: PPC_0984.
- Dihydrofolate <=> Folate. Dihydrofolate + NAD+ <=> Folate + NADH + H+ (R02235, EC 1.5.1.3). Catalysed by dihydrofolate reductase: PPC_5831.
- Folate => Tetrahydrofolate. Tetrahydrofolate + 2 NAD+ <=> Folate + 2 NADH + 2 H+ (R00937, EC 1.5.1.3). Catalysed by dihydrofolate reductase: PPC_5831.
- Tetrahydrofolate <=> THF-L-glutamate. ATP + Tetrahydrofolate + L-Glutamate <=> ADP + Orthophosphate + THF-L-glutamate (R00942, EC 6.3.2.17). Catalysed by dihydrofolate synthase / folylpolyglutamate synthase: PPC_2091.
- Folate => Tetrahydrofolate. Tetrahydrofolate + 2 NADP+ <=> Folate + 2 NADPH + 2 H+ (R00940, EC 1.5.1.3). Catalysed by dihydrofolate reductase: PPC_5831.
- Dihydrofolate <=> Folate. Dihydrofolate + NADP+ <=> Folate + NADPH + H+ (R02236, EC 1.5.1.3). Catalysed by dihydrofolate reductase: PPC_5831.
- Tetrahydrobiopterin => 4a-Hydroxytetrahydrobiopterin. L-Phenylalanine + Tetrahydrobiopterin + Oxygen <=> L-Tyrosine + 4a-Hydroxytetrahydrobiopterin (R07211, EC 1.14.16.1). Catalysed by phenylalanine-4-hydroxylase: phhA (PPC_1664).
- 4a-Hydroxytetrahydrobiopterin => Dihydrobiopterin. 4a-Hydroxytetrahydrobiopterin <=> Dihydrobiopterin + H2O (R04734, EC 4.2.1.96). Catalysed by 4a-hydroxytetrahydrobiopterin dehydratase: phhB (PPC_1663).
- 7,8-Dihydrobiopterin => Tetrahydrobiopterin. Tetrahydrobiopterin + NADP+ <=> 7,8-Dihydrobiopterin + NADPH + H+ (R11765, EC 1.5.1.3). Catalysed by dihydrofolate reductase: PPC_5831.
- Molybdoenzyme molybdenum cofactor => Guanylyl molybdenum cofactor. Molybdoenzyme molybdenum cofactor + GTP <=> Guanylyl molybdenum cofactor + Diphosphate (R11581, EC 2.7.7.77). Catalysed by molybdenum cofactor guanylyltransferase: mobA (PPC_3865).
- Molybdoenzyme molybdenum cofactor => Cytidylyl molybdenum cofactor. Molybdoenzyme molybdenum cofactor + CTP <=> Cytidylyl molybdenum cofactor + Diphosphate (R11582, EC 2.7.7.76). Catalysed by molybdenum cofactor cytidylyltransferase: PPC_1834.
- Chorismate => 4-Amino-4-deoxychorismate. Chorismate + L-Glutamine <=> 4-Amino-4-deoxychorismate + L-Glutamate (R01716, EC 2.6.1.85). Catalysed by para-aminobenzoate synthetase component I: PPC_1900.
- 4-Amino-4-deoxychorismate => 4-Aminobenzoate. 4-Amino-4-deoxychorismate <=> 4-Aminobenzoate + Pyruvate (R05553, EC 4.1.3.38). Catalysed by 4-amino-4-deoxychorismate lyase: PPC_1847.
- THF-polyglutamate <=> THF-polyglutamate. ATP + THF-polyglutamate(n) + L-Glutamate <=> ADP + Orthophosphate + THF-polyglutamate(n+1) (R04241, EC 6.3.2.17). Catalysed by dihydrofolate synthase / folylpolyglutamate synthase: PPC_2091.

[Modules complete in this genome]
- Tetrahydrofolate biosynthesis, GTP => THF (M00126)
- Molybdenum cofactor biosynthesis, GTP => molybdenum cofactor (M00880)
- PreQ1 biosynthesis, GTP => 7-Aminomethyl-7-deazaguanine (M00988)
